AGORA2 Streptococcus agalactiae STIR CD 22: Sulfur metabolism
Organism: Streptococcus agalactiae STIR CD 22
5 reactions and 10 genes.

1. S-Alkyl-L-cysteine S-oxide alkyl-sulfenate-lyase
   S-Alkyl-L-cysteine S-oxide <=> 2-aminoacrylic acid + Alkyl sulfenate  (cytosol)
   Genes: SAG0126_RS117935 or WP_000568316.1

2. thiol-containing-reductant:hydroperoxide oxidoreductase
   2 Aryl thiol + Hydroperoxide <=> H2O + alcohol + Oxidized thiol-containing reductant (R-S-S-R)  (cytosol)
   Genes: ahpC

3. 2-mercaptoethanesulfonate,acetoacetate:NADP+ oxidoreductase
   Acetoacetate + Coenzyme M + NADP+ <=> CO2 + NADPH + 2-(2-Oxopropylthio)ethanesulfonate  (cytosol)
   Genes: WP_000272353.1

4. Thioredoxin reductase (EC 1.8.1.9)
   H+ + NADPH + Oxidized thioredoxin <=> NADP+ + Reduced thioredoxin  (cytosol)
   Genes: SAG0126_RS114300 or SAG0126_RS112040
   MetaNetX MNXR84310

5. Thiosulfate thiol sulfurtransferase
   2 Reduced glutathione + thiosulfate(2-) <=> Oxidized glutathione + Hydrogen sulfide + Sulfite  (cytosol)
   Genes: SAG0126_RS116485 or WP_000173347.1 or QOR44_RS05490 or WP_000639608.1
   MetaNetX MNXR84885